AGORA2 Bacillus licheniformis ATCC 14580: Glutamate metabolism
Organism: Bacillus licheniformis ATCC 14580
12 reactions and 15 genes.

reaction | equation | compartment | EC | gene rule | PMID
P5CD: 1-pyrroline-5-carboxylate dehydrogenase | 1-Pyrroline-5-carboxylate + 2 H2O + NAD+ → L-glutamate + H+ + NADH | cytosol | 1.5.1.12 | g.649.peg.2121 | -
ABTAr: 4-aminobutyrate transaminase | 4-Aminobutanoate + 2-Oxoglutarate ⇌ L-glutamate + Succinic semialdehyde | cytosol | 2.6.1.19 | g.649.peg.3381 or g.649.peg.2967 | -
GLNS: Glutamine Synthetase | ATP + L-glutamate + Ammonium → ADP + L-glutamine + H+ + phosphate | cytosol | 6.3.1.2 | 279010.5.peg.2694 | -
GLUN: glutaminase | L-glutamine + H2O → L-glutamate + Ammonium | cytosol | 1.4.1.13, 1.4.7.1, 3.5.1.2, 3.5.1.38, 4.3.3.6, 6.3.4.2, 6.3.5.2, 6.3.5.4, 6.3.5.5 | 279010.5.peg.1548 or 279010.5.peg.1941 | -
GLUDC: Glutamate Decarboxylase | L-glutamate + H+ → 4-Aminobutanoate + CO2 | cytosol | 4.1.1.15 | g.649.peg.649 | -
GLUDxi: glutamate dehydrogenase (NAD) | L-glutamate + H2O + NAD+ → 2-Oxoglutarate + H+ + NADH + Ammonium | cytosol | 1.4.1.4 | 279010.5.peg.283 | -
ALATA_D: D-alanine transaminase | 2-Oxoglutarate + D-alanine ⇌ D-Glutamate + Pyruvate | cytosol | 2.6.1.21 | g.649.peg.320 | -
GLUR: glutamate racemase | D-Glutamate ⇌ L-glutamate | cytosol | 5.1.1.3 | 279010.5.peg.3336 | -
GLUDy: glutamate dehydrogenase (NADP) | L-glutamate + H2O + NADP+ ⇌ 2-Oxoglutarate + H+ + NADPH + Ammonium | cytosol | 1.4.1.4 | 279010.5.peg.3314 | -
GLUOX: L-Glutamate:NADP+ oxidoreductase (transaminating) | 2 L-glutamate + NADP+ ⇌ 2-Oxoglutarate + L-glutamine + H+ + NADPH | cytosol | 1.4.1.13 | g.649.peg.1144 and g.649.peg.1046 | -
GLUSy: glutamate synthase (NADPH) | 2-Oxoglutarate + L-glutamine + H+ + NADPH → 2 L-glutamate + NADP+ | cytosol | 1.4.1.13 | 279010.5.peg.2858 or 279010.5.peg.2859 | -
PUTA3: 1-pyrroline-5-carboxylate dehydrogenase | L-Glutamate 5-semialdehyde + H2O + NAD+ → L-glutamate + 2 H+ + NADH | cytosol | 1.5.1.12 | g.649.peg.2121 | -